Ubiquinone and other terpenoid-quinone biosynthesis in Limosilactobacillus reuteri
Subsystem of Lactobacillus reuteri strain KLR2004 (Tjmoutinho/Lactobacillus), a genome-scale metabolic model of Limosilactobacillus reuteri. It holds 9 reactions and 5 genes.
The model file names no subsystems; reactions are grouped by the subsystem or pathway that their identifiers have in BiGG, VMH, KEGG or MetaCyc, so a group may be only a fragment of its pathway.

reaction | equation | compartment | EC | gene rule | PMID
rxn00527_c: L-Tyrosine:2-oxoglutarate aminotransferase | 2-Oxoglutarate + L-Tyrosine <=> L-Glutamate + p-hydroxyphenylpyruvate | cytosol | 2.6.1.1, 2.6.1.5, 2.6.1.57 | 1598_._304_._peg_._1272 or 1598_._304_._peg_._190 or 1598_._304_._peg_._246 | -
rxn02831_c: O-Succinylbenzoate:CoA ligase (AMP-forming) | ATP + CoA + Succinylbenzoate => PPi + AMP + H+ + Succinylbenzoyl-CoA | cytosol | 6.2.1.26 | 1598_._304_._peg_._1347 | -
rxn05024_c: 4-(2-carboxyphenyl)-4-oxobutanoyl-CoA dehydratase (cyclizing) | H+ + Succinylbenzoyl-CoA => H2O + 1,4-Dihydroxy-2-naphthoyl-CoA | cytosol | 4.1.3.36 | 1598_._304_._peg_._1346 | -
rxn03397_c | S-Adenosyl-L-methionine + 2-Octaprenyl-6-methoxy-1,4-benzoquinone => S-Adenosyl-homocysteine + H+ + 2-Octaprenyl-3-methyl-6-methoxy-1,4-benzoquinone | cytosol | 2.1.1.201 | - | -
rxn04139_c: 2-Octaprenyl-3-methyl-6-methoxy-1,4-benzoquinone ,NADPH2:oxygen oxidoreductase | NADPH + O2 + H+ + 2-Octaprenyl-3-methyl-6-methoxy-1,4-benzoquinone => H2O + NADP + 2-Octaprenyl-3-methyl-5-hydroxy-6-methoxy-1,4-benzoquinone | cytosol | 1.14.13.- | - | -
rxn11946_c: 3-demethylubiquinone-9 3-o-methyltransferase | S-Adenosyl-L-methionine + 2-Octaprenyl-3-methyl-5-hydroxy-6-methoxy-1,4-benzoquinone => S-Adenosyl-homocysteine + H+ + Ubiquinone-8 | cytosol | 2.1.1.64 | - | -
rxn03395_c: S-adenosyl-L-methionine:3-(all-trans-octaprenyl)benzene-1,2-diol 2-O-methyltransferase | S-Adenosyl-L-methionine + 2-Octaprenyl-6-hydroxyphenol => S-Adenosyl-homocysteine + H+ + 2-Octaprenyl-6-methoxyphenol | cytosol | 2.1.1.222 | - | -
rxn03893_c: all-trans-octaprenyl-diphosphate:4-hydroxybenzoate 3-octaprenyltransferase | 4-Hydroxybenzoate + Farnesylfarnesylgeraniol => PPi + H+ + 3-Octaprenyl-4-hydroxybenzoate | cytosol | 2.5.1.-, 2.5.1.39 | - | -
rxn03393_c: 3-octaprenyl-4-hydroxybenzoate carboxy-lyase | H+ + 3-Octaprenyl-4-hydroxybenzoate => CO2 + 2-Octaprenylphenol | cytosol | 4.1.1.- | - | -

Genes: 1598_._304_._peg_._1272, 1598_._304_._peg_._190, 1598_._304_._peg_._246, 1598_._304_._peg_._1346, 1598_._304_._peg_._1347